One subsystem of Gramella_0 (cgj-tang/MAMBO_MCMC_run), a genome-scale metabolic model of Christiangramia forsetii KT0803: 5 reactions and 7 genes.
The model file names no subsystems; reactions are grouped by the subsystem or pathway that their identifiers have in BiGG, VMH, KEGG or MetaCyc, so a group may be only a fragment of its pathway.

reaction | equation | compartment | EC | gene rule | PMID
phosphate oxaloacetate carboxy lyase adding phosphatephosphoenolpyruvate forming | Phosphate + Oxaloacetate + H+ <=> H2O + CO2 + Phosphoenolpyruvate | cytosol_0 | 4.1.1.31 | (fig|411154.11.peg.1433) or (fig|411154.11.peg.3168) | -
oxaloacetate carboxy lyase pyruvate forming | Oxaloacetate + H+ => CO2 + Pyruvate | cytosol_0 | 1.1.1.38, 1.1.1.40, 4.1.1.112 | fig|411154.11.peg.3502 | -
(S)-lactaldehyde:NAD+ oxidoreductase | H2O + NAD + L-Lactaldehyde <=> NADH + 2 H+ + L-Lactate | cytosol_0 | 1.2.1.-, 1.2.1.21, 1.2.1.22 | fig|411154.11.peg.3279 | -
S lactate acetaldehyde lyase formate forming | L-Lactate <=> Formate + Acetaldehyde | cytosol_0 | 4.1.2.36 | (fig|411154.11.peg.2889) or (fig|411154.11.peg.1361) | -
(S)-Malate:NADP+ oxidoreductase(oxaloacetate-decarboxylating) | NADP + L-Malate => NADPH + CO2 + Pyruvate | cytosol_0 | 1.1.1.40 | fig|411154.11.peg.174 | -

Subsystem: Pyruvate metabolism